# Cardiolipin Biosynthesis CL(i-12:0/a-13:0/i-20:0/i-15:0) (SMP0049705, PW050613)

Organism: Homo sapiens
Category: Disease

## Steps
1. NADH + Dihydroxyacetone phosphate + Hydrogen Ion => NAD + Glycerol 3-phosphate; catalysed by Glycerol-3-phosphate dehydrogenase [NAD(+)], cytoplasmic (GPD1)
2. Isododecanoyl-CoA + Glycerol 3-phosphate => Coenzyme A + LPA(i-12:0/0:0); catalysed by Glycerol-3-phosphate acyltransferase 1, mitochondrial (GPAM)
3. LPA(i-12:0/0:0) + Anteisotridecanoyl-CoA => Coenzyme A + PA(i-12:0/a-13:0); catalysed by 1-acyl-sn-glycerol-3-phosphate acyltransferase epsilon (AGPAT5)
4. Cytidine triphosphate + PA(i-12:0/a-13:0) => CDP-DG(i-12:0/a-13:0) + Pyrophosphate; catalysed by Phosphatidate cytidylyltransferase 2 (CDS2); EC 2.7.7.41
5. CDP-DG(i-12:0/a-13:0) + Glycerol 3-phosphate => Cytidine monophosphate + PGP(i-12:0/a-13:0); catalysed by CDP-diacylglycerol--glycerol-3-phosphate 3-phosphatidyltransferase, mitochondrial (PGS1); EC 2.7.8.5
6. Water + PGP(i-12:0/a-13:0) => PG(i-12:0/a-13:0) + Phosphate; catalysed by Phosphatidylglycerophosphatase and protein-tyrosine phosphatase 1 (PTPMT1)
7. CDP-DG(i-20:0/i-15:0) + PG(i-12:0/a-13:0) => Cytidine monophosphate + CL(i-12:0/a-13:0/i-20:0/i-15:0); catalysed by Cardiolipin synthase (CRLS1)

## Linked pathways
Glycolysis via Dihydroxyacetone phosphate

## Proteins
Phosphatidate cytidylyltransferase 2 (CDS2, O95674); Cardiolipin synthase (CRLS1, Q9UJA2); CDP-diacylglycerol--glycerol-3-phosphate 3-phosphatidyltransferase, mitochondrial (PGS1, Q32NB8); Glycerol-3-phosphate acyltransferase 1, mitochondrial (GPAM, Q9HCL2); Glycerol-3-phosphate dehydrogenase [NAD(+)], cytoplasmic (GPD1, P21695); Phosphatidylglycerophosphatase and protein-tyrosine phosphatase 1 (PTPMT1, Q8WUK0); 1-acyl-sn-glycerol-3-phosphate acyltransferase epsilon (AGPAT5, Q9NUQ2)

## Metabolites
Anteisotridecanoyl-CoA; CDP-DG(i-12:0/a-13:0); CDP-DG(i-20:0/i-15:0); CL(i-12:0/a-13:0/i-20:0/i-15:0); Coenzyme A; Cytidine monophosphate; Cytidine triphosphate; Dihydroxyacetone phosphate; Glycerol 3-phosphate; Hydrogen Ion; Isododecanoyl-CoA; LPA(i-12:0/0:0); NAD; NADH; PA(i-12:0/a-13:0); PG(i-12:0/a-13:0); PGP(i-12:0/a-13:0); Phosphate; Pyrophosphate; Water

## Summary
Cardiolipin (CL) is an important component of the inner mitochondrial membrane where it constitutes about 20% of the total lipid composition. It is essential for the optimal function of numerous enzymes that are involved in mitochondrial energy metabolism. (Wikipedia) Cardiolipin biosynthesis occurs mainly in the mitochondria, but there also exists an alternative synthesis route for CDP-diacylglycerol that takes place in the endoplasmic reticulum. This second route may supplement this pathway. All membrane-localized enzymes are coloured dark green in the image. First, dihydroxyacetone phosphate (or glycerone phosphate) from glycolysis is used by the cytosolic enzyme glycerol-3-phosphate dehydrogenase [NAD(+)] to synthesize sn-glycerol 3-phosphate. Second, the mitochondrial outer membrane enzyme glycerol-3-phosphate acyltransferase esterifies an acyl-group to the sn-1 position of sn-glycerol 3-phosphate to form 1-acyl-sn-glycerol 3-phosphate (lysophosphatidic acid or LPA). Third, the enzyme 1-acyl-sn-glycerol-3-phosphate acyltransferase converts LPA into phosphatidic acid (PA or 1,2-diacyl-sn-glycerol 3-phosphate) by esterifying an acyl-group to the sn-2 position of the glycerol backbone. PA is then transferred to the inner mitochondrial membrane to continue cardiolipin synthesis. Fourth, magnesium-dependent phosphatidate cytidylyltransferase catalyzes the conversion of PA into CDP-diacylglycerol. Fifth, CDP-diacylglycerol--glycerol-3-phosphate 3-phosphatidyltransferase synthesizes phosphatidylglycerophosphate (PGP). Sixth, phosphatidylglycerophosphatase and protein-tyrosine phosphatase dephosphorylates PGP to form phosphatidylglycerol (PG). Last, cardiolipin synthase catalyzes the synthesis of cardiolipin by transferring a phosphatidyl group from a second CDP-diacylglycerol to PG. It requires a divalent metal cation cofactor. Newly synthesized cardiolipins undergo remodeling, a process carried out by the enzyme tafazzin. A mutated tafazzin gene disrupts this post-synthetic remodeling and causes Barth syndrome (BTHS), an X-linked human disease (PMID: 16973164). BTHS patients seem to lack acyl specificity and consequently, many potential cardiolipin species can exist (PMID: 16226238).

## References
PMID 16678169, PMID 21173190, PMID 22409430, PMID 18238778, PMID 16460752, PMID 24549054, PMID 7772607, PMID 14702039, PMID 17974005